# Cardiolipin Biosynthesis CL(a-13:0/i-16:0/a-13:0/i-22:0)[rac] (SMP0439432)

Organism: Homo sapiens
Category: Metabolite Pathway / Metabolic

## Summary
Cardiolipin (CL) is an important component of the inner mitochondrial membrane where it constitutes about 20% of the total lipid composition. It is essential for the optimal function of numerous enzymes that are involved in mitochondrial energy metabolism (Wikipedia). Cardiolipin biosynthesis occurs mainly in the mitochondria, but there also exists an alternative synthesis route for CDP-diacylglycerol that takes place in the endoplasmic reticulum. This second route may supplement this pathway. All membrane-localized enzymes are coloured dark green in the image. First, dihydroxyacetone phosphate (or glycerone phosphate) from glycolysis is used by the cytosolic enzyme glycerol-3-phosphate dehydrogenase [NAD(+)] to synthesize sn-glycerol 3-phosphate. Second, the mitochondrial outer membrane enzyme glycerol-3-phosphate acyltransferase esterifies an acyl-group to the sn-1 position of sn-glycerol 3-phosphate to form 1-acyl-sn-glycerol 3-phosphate (lysophosphatidic acid or LPA). Third, the enzyme 1-acyl-sn-glycerol-3-phosphate acyltransferase converts LPA into phosphatidic acid (PA or 1,2-diacyl-sn-glycerol 3-phosphate) by esterifying an acyl-group to the sn-2 position of the glycerol backbone. PA is then transferred to the inner mitochondrial membrane to continue cardiolipin synthesis. Fourth, magnesium-dependent phosphatidate cytidylyltransferase catalyzes the conversion of PA into CDP-diacylglycerol. Fifth, CDP-diacylglycerol--glycerol-3-phosphate 3-phosphatidyltransferase synthesizes phosphatidylglycerophosphate (PGP). Sixth, phosphatidylglycerophosphatase and protein-tyrosine phosphatase dephosphorylates PGP to form phosphatidylglycerol (PG). Last, cardiolipin synthase catalyzes the synthesis of cardiolipin by transferring a phosphatidyl group from a second CDP-diacylglycerol to PG. It requires a divalent metal cation cofactor.

## References
PMID 16678169, PMID 22409430, PMID 18238778, PMID 24549054, PMID 7772607, PMID 14702039, PMID 17974005